Glycerolipid metabolism in Bacillus licheniformis DSM 13 ATCC 14580 ATCC 14580 DSM 13
Subsystem of EMBL GEMs Bacillus licheniformis DSM 13 ATCC 14580 ATCC 14580 DSM 13, a genome-scale metabolic model of Bacillus licheniformis DSM 13 ATCC 14580 ATCC 14580 DSM 13. It holds 3 reactions and 6 genes.
The model file names no subsystems; reactions are grouped by the subsystem or pathway that their identifiers have in BiGG, VMH, KEGG or MetaCyc, so a group may be only a fragment of its pathway.

1. Alcohol dehydrogenase  glycerol  NADP (ALCD19y), EC 1.1.1.72
   D-Glyceraldehyde + H+ + NADPH → Glycerol + NADP+  (cytosol)
   Genes: SR852_RS12310 or SR852_RS03745

2. Dihydroxyacetone kinase (DHAK), EC 2.7.1.29
   ATP + Dihydroxyacetone → ADP + Dihydroxyacetone phosphate + H+  (cytosol)
   Genes: SR852_RS03860

3. D-Glyceraldehyde dehydrogenase (GLYALDDr), EC 1.2.1.3
   D-Glyceraldehyde + H2O + NAD+ → (R)-Glycerate + 2 H+ + NADH  (cytosol)
   Genes: yfmT or SR852_RS04945 or SR852_RS13640